Hyphomicrobium-nitrativorans (paromita98/RECONSTRUCTION-OF-GENOME-SCALE-METABOLIC-MODEL): adenosylcobalamin salvage from cobalamin
Organism: Hyphomicrobium nitrativorans
4 reactions.

1. ATP:cob(I)yrinic acid-a,c-diamide Cobeta-adenosyltransferase (rxn03535_c0), EC 2.5.1.17
   ATP + Cob(I)yrinate diamide <-> Triphosphate + Adenosyl cobyrinate diamide  (cytosol)

2. ATP:cobinamide Cobeta-adenosyltransferase (rxn05029_c0), EC 2.5.1.17
   ATP + Cobinamide <-> Triphosphate + Adenosyl cobinamide  (cytosol)

3. ATP:cob(I)alamin Co-beta-adenosyltransferase (rxn08194_c0), EC 2.5.1.17
   ATP + Cbl <-> Triphosphate + Calomide  (cytosol)

4. cob(I)alamin adenosyltransferase (rxn10091_c0), EC 2.5.1.17
   H2O + ATP + Cbl -> H+ + Phosphate + PPi + Calomide  (cytosol)